One carbon pool by folate in Mycoplasmoides pneumoniae 54089
Subsystem of 1263756.3 (emmamglass/PATHGENN), a genome-scale metabolic model of Mycoplasmoides pneumoniae 54089. It holds 10 reactions and 6 genes.
The model file names no subsystems; reactions are grouped by the subsystem or pathway that their identifiers have in BiGG, VMH, KEGG or MetaCyc, so a group may be only a fragment of its pathway.
Identifiers like mpn:MPN543 are KEGG genes, often of other species, which seem to stand in for this genome's matching genes.

- 10-Formyltetrahydrofolate + L-Methionyl-tRNA <=> Tetrahydrofolate + N-Formylmethionyl-tRNA + H+ in the cytosol. 10-Formyltetrahydrofolate:L-methionyl-tRNA N-formyltransferase (EC 2.1.2.9), encoded by mpn:MPN543 or thef:E1B22_08265.
- Folate + 2 NADPH + 2 H+ <=> 2 NADP + Tetrahydrofolate in the cytosol. 5,6,7,8-Tetrahydrofolate:Nadp+ Oxidoreductase (EC 1.5.1.3), encoded by miw:EER00_00670 or mpn:MPN321.
- NADP + Tetrahydrofolate <=> NADPH + H+ + Dihydrofolate in the cytosol. 5,6,7,8-tetrahydrofolate:NADP+ oxidoreductase (EC 1.5.1.3), encoded by miw:EER00_00670 or mpn:MPN321.
- Dihydrofolate + NAD <=> NADH + H+ + Folate in the cytosol. Dihydrofolate:NAD+ oxidoreductase (EC 1.5.1.3), encoded by miw:EER00_00670 or mpn:MPN321.
- 2 NAD + Tetrahydrofolate <=> 2 NADH + 2 H+ + Folate in the cytosol. 5,6,7,8-Tetrahydrofolate:NAD+ oxidoreductase (EC 1.5.1.3), encoded by miw:EER00_00670 or mpn:MPN321.
- NADP + Dihydrofolate <=> NADPH + H+ + Folate in the cytosol. Dihydrofolate:NADP+ oxidoreductase (EC 1.5.1.3), encoded by miw:EER00_00670 or mpn:MPN321.
- NADH + H+ + Dihydrofolate <=> NAD + Tetrahydrofolate in the cytosol. 5,6,7,8-Tetrahydrofolate:NAD+ oxidoreductase (EC 1.5.1.3), encoded by miw:EER00_00670 or mpn:MPN321.
- 5-Formyltetrahydrofolate + ATP => 5-10-Methenyltetrahydrofolate + ADP + Phosphate in the cytosol. 5-Formyltetrahydrofolate Cyclo-Ligase (EC 6.3.3.2), encoded by mpn:MPN348.
- H+ + 10-Formyltetrahydrofolate <=> H2O + 5-10-Methenyltetrahydrofolate in the cytosol. Methenyltetrahydrofolate Cyclohydrolase (EC 3.5.4.9), encoded by mpn:MPN017.
- NADPH + 5-10-Methenyltetrahydrofolate <=> NADP + 5-10-Methylenetetrahydrofolate in the cytosol. Methylenetetrahydrofolate Dehydrogenase (Nadp+) (EC 1.5.1.5), encoded by mpn:MPN017.

Genes: mpn:MPN543, thef:E1B22_08265, mpn:MPN348, miw:EER00_00670, mpn:MPN321, mpn:MPN017